Cardiolipin Biosynthesis CL(18:1(9Z)/20:2(11Z,14Z)/20:3(11Z,14Z,17Z)/16:0) (SMP0292695)

Organism: Mus musculus
Category: Metabolite Pathway / Metabolic

Summary
Cardiolipin (CL) is an important component of the inner mitochondrial membrane where it constitutes about 20% of the total lipid composition. It is essential for the optimal function of numerous enzymes that are involved in mitochondrial energy metabolism (Wikipedia). Cardiolipin biosynthesis occurs mainly in the mitochondria, but there also exists an alternative synthesis route for CDP-diacylglycerol that takes place in the endoplasmic reticulum. This second route may supplement this pathway. All membrane-localized enzymes are coloured dark green in the image. First, dihydroxyacetone phosphate (or glycerone phosphate) from glycolysis is used by the cytosolic enzyme glycerol-3-phosphate dehydrogenase [NAD(+)] to synthesize sn-glycerol 3-phosphate. Second, the mitochondrial outer membrane enzyme glycerol-3-phosphate acyltransferase esterifies an acyl-group to the sn-1 position of sn-glycerol 3-phosphate to form 1-acyl-sn-glycerol 3-phosphate (lysophosphatidic acid or LPA). Third, the enzyme 1-acyl-sn-glycerol-3-phosphate acyltransferase converts LPA into phosphatidic acid (PA or 1,2-diacyl-sn-glycerol 3-phosphate) by esterifying an acyl-group to the sn-2 position of the glycerol backbone. PA is then transferred to the inner mitochondrial membrane to continue cardiolipin synthesis. Fourth, magnesium-dependent phosphatidate cytidylyltransferase catalyzes the conversion of PA into CDP-diacylglycerol. Fifth, CDP-diacylglycerol--glycerol-3-phosphate 3-phosphatidyltransferase synthesizes phosphatidylglycerophosphate (PGP). Sixth, phosphatidylglycerophosphatase and protein-tyrosine phosphatase dephosphorylates PGP to form phosphatidylglycerol (PG). Last, cardiolipin synthase catalyzes the synthesis of cardiolipin by transferring a phosphatidyl group from a second CDP-diacylglycerol to PG. It requires a divalent metal cation cofactor.

Reactions among these elements
1. Dihydroxyacetone phosphate + NADH => Glycerol 3-phosphate + NAD; catalyst: Glycerol-3-phosphate dehydrogenase [NAD(+)], cytoplasmic (Gpd1)
2. Oleoyl-CoA + Glycerol 3-phosphate => Coenzyme A + LysoPA(18:1(9Z)/0:0); catalyst: Glycerol-3-phosphate acyltransferase (Gpam), glycerol-3-phosphate acyltransferase
3. LysoPA(18:1(9Z)/0:0) + Eicosadienoyl-CoA => Coenzyme A + PA(18:1(9Z)/20:2(11Z,14Z)); catalyst: 1-Acyl-sn-glycerol-3-phosphate acyltransferase epsilon

Proteins
Glycerol-3-phosphate dehydrogenase [NAD(+)], cytoplasmic (Gpd1, P13707); Glycerol-3-phosphate dehydrogenase [NAD(+)], cytoplasmic (Gpd1, Q5DTS5); 1-Acyl-sn-glycerol-3-phosphate acyltransferase epsilon (Agpat5, Q9D1E8); 1-acyl-sn-glycerol-3-phosphate acyltransferase epsilon (Agpat5, Q8CGN6); Phosphatidate cytidylyltransferase 2 (Cds2, Q99L43); Phosphatidate cytidylyltransferase 2 (Cds2, Q6NSU1); CDP-diacylglycerol--glycerol-3-phosphate 3-phosphatidyltransferase, mitochondrial (Pgs1, Q8BHF7); CDP-diacylglycerol--glycerol-3-phosphate 3-phosphatidyltransferase, mitochondrial (Pgs1, Q8R4R7); Phosphatidylglycerophosphatase and protein-tyrosine phosphatase 1 (Ptpmt1, Q66GT5); Phosphatidylglycerophosphatase and protein-tyrosine phosphatase 1 (Ptpmt1, Q9D622); Glycerol-3-phosphate acyltransferase; Cardiolipin synthase

Genes in the diagram
Gpam, Crls1

Metabolites
Coenzyme A; Cytidine monophosphate; Cytidine triphosphate; Dihydroxyacetone phosphate; Eicosadienoyl-CoA; Glycerol 3-phosphate; Hydrogen Ion; LysoPA(18:1(9Z)/0:0); NAD; NADH; Oleoyl-CoA; PA(18:1(9Z)/20:2(11Z,14Z)); PG(16:0/16:0); Phosphate; Pyrophosphate; Water

References
PMID 3027100, PMID 3755721, PMID 3015943, PMID 1721057, PMID 16682971, PMID 16141072